One subsystem of 2702.523 (emmamglass/bacterialvaginosis_interactions), a genome-scale metabolic model of Gardnerella vaginalis: 15 reactions and 16 genes.
The model file names no subsystems; reactions are grouped by the subsystem or pathway that their identifiers have in BiGG, VMH, KEGG or MetaCyc, so a group may be only a fragment of its pathway.
The model names genes by KEGG entries, such as gvh:HMPREF9231_1176. These are probably homologs, not this organism's own genes.

1. 5'-methylthioadenosine nucleosidase, EC 3.2.2.16, 3.2.2.9
   5-Methylthioadenosine + H2O <=> 5-Methylthio-D-ribose + Adenine  (cytosol)
   Genes: gvh:HMPREF9231_1176 or gvg:HMPREF0421_20349

2. S-Adenosyl-L-homocysteine homocysteinylribohydrolase, EC 3.2.2.9
   S-Adenosyl-homocysteine + H2O <=> S-Ribosylhomocysteine + Adenine  (cytosol)
   Genes: gvh:HMPREF9231_1176 or gvg:HMPREF0421_20349

3. S-(5-deoxy-D-ribos-5-yl)-L-homocysteine homocysteine-lyase[(4S)-4,5-dihydroxypentan-2,3-dione-forming], EC 4.4.1.21
   S-Ribosylhomocysteine => N-(3-Oxododecanoyl)homoserine lactone + Homocysteine  (cytosol)
   Genes: gvg:HMPREF0421_20913

4. 5-Methyltetrahydrofolate:L-homocysteine S-methyltransferase, EC 2.1.1.13
   Homocysteine + 5-Methyltetrahydrofolate <=> L-Methionine + Tetrahydrofolate  (cytosol)
   Genes: daa:AKL17_2636

5. Methionine Adenosyltransferase, EC 2.5.1.6
   L-Methionine + H2O + ATP => S-Adenosyl-L-methionine + Phosphate + PPi + H+  (cytosol)
   Genes: gvh:HMPREF9231_0802

6. DNA (cytosine-5-)-methyltransferase, EC 2.1.1.37
   DNA cytosine + S-Adenosyl-L-methionine <=> DNA 5-methylcytosine + S-Adenosyl-homocysteine + H+  (cytosol)
   Genes: ank:AnaeK_3948

7. ADENOSYLHOMOCYSTEINASE-RXN, EC 3.3.1.1
   H2O + S-Adenosyl-homocysteine <=> Homocysteine + Adenosine  (cytosol)
   Genes: gvg:HMPREF0421_20382

8. 5-Methyltetrahydropteroyltriglutamate---Homocysteine S-Methyltransferase, EC 2.1.1.14
   Homocysteine + 5-Methyltetrahydropteroyltri-L-glutamate => L-Methionine + Tetrahydropteroyltri-L-glutamate  (cytosol)
   Genes: gvh:HMPREF9231_0819

9. 3-Mercaptolactate:NAD+ oxidoreductase, EC 1.1.1.27
   3-Mercaptolactate + NAD <=> NADH + H+ + Mercaptopyruvate  (cytosol)
   Genes: gvh:HMPREF9231_0845 or gvg:HMPREF0421_20527

10. CGT, EC 2.6.1.1, 2.6.1.3
   Mercaptopyruvate + L-Glutamate <=> 2-Oxoglutarate + L-Cysteine  (cytosol)
   Genes: gvh:HMPREF9231_1230

11. L-Cysteate:2-oxoglutarate aminotransferase, EC 2.6.1.1
   L-Cysteate + 2-Oxoglutarate <=> 3-Sulfopyruvate + L-Glutamate  (cytosol)
   Genes: gvh:HMPREF9231_1230

12. 3-Sulfino-L-Alanine:2-Oxoglutarate Aminotransferase, EC 2.6.1.1
   3-Sulfinoalanine + 2-Oxoglutarate <=> 3-Sulfinopyruvate + L-Glutamate  (cytosol)
   Genes: gvh:HMPREF9231_1230

13. Serine Acetyltransferase, EC 2.3.1.30
   L-Serine + Acetyl-CoA <=> CoA + O-Acetyl-L-serine  (cytosol)
   Genes: mpl:Mpal_1220 or gvg:HMPREF0421_21032

14. Cysteine Synthase, EC 2.5.1.47, 2.5.1.65
   H2S + O-Acetyl-L-serine => Acetate + L-Cysteine  (cytosol)
   Genes: pfla:Pflav_073950 or gvg:HMPREF0421_21031

15. L-Serine hydro-lyase (deaminating), EC 4.3.1.17
   L-Serine <=> Dehydroalanine + H2O  (cytosol)
   Genes: gvg:HMPREF0421_20456

Subsystem: Cysteine and methionine metabolism